# Aminobenzoate degradation - Pseudomonas putida DLL-E4
KEGG pathway ppud00627
Organism: Pseudomonas putida DLL-E4 (Prokaryotes > Bacteria > other Gammaproteobacteria > Pseudomonas)
Projected from a reference pathway through KEGG orthologs, so not all of it need apply to this organism.
Class: Metabolism > Xenobiotics biodegradation and metabolism

## Reactions
- p-Benzoquinone => Hydroquinone. p-Benzoquinone + NADPH + H+ <=> Hydroquinone + NADP+ (R05244, EC 1.6.5.6). Catalysed by p-benzoquinone reductase (NADPH): DW66_3573.
- 4-Nitrophenol => p-Benzoquinone. p-Benzoquinone + Nitrite + NADP+ + H2O <=> 4-Nitrophenol + Oxygen + NADPH + H+ (R05258, EC 1.14.13.167). Catalysed by 4-nitrocatechol/4-nitrophenol 4-monooxygenase: DW66_3565, DW66_3572.
- Phenol => 4-Hydroxybenzoate. 4-Hydroxybenzoate <=> Phenol + CO2 (R01238, EC 4.1.1.61). Catalysed by flavin prenyltransferase: DW66_0560.
- Nitrobenzene => Catechol. Nitrobenzene + Oxygen + NADH + H+ <=> Catechol + Nitrite + NAD+ (R07706, EC 1.14.12.23). Catalysed by naphthalene 1,2-dioxygenase ferredoxin component: DW66_2865.
- Crotonoyl-CoA => (S)-3-Hydroxybutanoyl-CoA. (S)-3-Hydroxybutanoyl-CoA <=> Crotonoyl-CoA + H2O (R03026, EC 4.2.1.17). Catalysed by enoyl-CoA hydratase: DW66_2077, DW66_2945.
- Benzamide => Benzoate. Benzamide + H2O <=> Benzoate + Ammonia (R05590, EC 3.5.1.4). Catalysed by amidase: DW66_3077, DW66_3249.
